model_modified (SysBioChalmers/EnzymeConstrained_humanModels): Protein degradation
Organism: Homo sapiens
8 reactions and 18 genes.

1. HMR_5261
   antichymotrypsin + 211 ATP + 211 H2O → 211 ADP + 34 alanine + 16 arginine + 19 asparagine + 25 aspartate + 3 cysteine + 29 glutamate + 17 glutamine + 16 glycine + 9 histidine + 20 isoleucine + 59 leucine + 26 lysine + 14 methionine + 25 phenylalanine + 211 Pi + 16 proline + 30 serine + 29 threonine + 3 tryptophan + 9 tyrosine + 24 valine  (lysosome)
   Genes: CTSA or LGMN or CTSZ or CTSH or CTSC or CTSD or NAPSA or CTSL or CTSV or CTSK or CTSS or CTSB or TPP1 or CTSW or CTSF or CTSO

2. HMR_5263
   antitrypsin + 209 ATP + 209 H2O → 209 ADP + 26 alanine + 7 arginine + 19 asparagine + 24 aspartate + 3 cysteine + 32 glutamate + 18 glutamine + 24 glycine + 13 histidine + 20 isoleucine + 51 leucine + 34 lysine + 10 methionine + 27 phenylalanine + 209 Pi + 19 proline + 25 serine + 30 threonine + 3 tryptophan + 6 tyrosine + 27 valine  (lysosome)
   Genes: CTSA or LGMN or CTSZ or CTSH or CTSC or CTSD or NAPSA or CTSL or CTSV or CTSK or CTSS or CTSB or TPP1 or CTSW or CTSF or CTSO

3. HMR_5267
   43 ATP + 43 H2O + mitoApo-[ACP] → 43 ADP + 3 alanine + arginine + asparagine + 13 aspartate + cysteine + 9 glutamate + 3 glutamine + 3 glycine + histidine + 8 isoleucine + 10 leucine + 7 lysine + 5 methionine + 3 phenylalanine + 43 Pi + 5 proline + 3 serine + threonine + 4 tyrosine + 6 valine  (mitochondria)

4. HMR_5274
   203 ATP + 203 H2O + haptoglobin → 203 ADP + 30 alanine + 9 arginine + 21 asparagine + 25 aspartate + 12 cysteine + 25 glutamate + 17 glutamine + 31 glycine + 13 histidine + 18 isoleucine + 31 leucine + 35 lysine + 5 methionine + 8 phenylalanine + 203 Pi + 21 proline + 18 serine + 22 threonine + 8 tryptophan + 21 tyrosine + 36 valine  (lysosome)
   Genes: CTSA or LGMN or CTSZ or CTSH or CTSC or CTSD or NAPSA or CTSL or CTSV or CTSK or CTSS or CTSB or TPP1 or CTSW or CTSF or CTSO

5. HMR_5281
   apoE + 158 ATP + 158 H2O → 158 ADP + 39 alanine + 34 arginine + asparagine + 11 aspartate + 2 cysteine + 40 glutamate + 32 glutamine + 18 glycine + 2 histidine + 2 isoleucine + 41 leucine + 13 lysine + 8 methionine + 4 phenylalanine + 158 Pi + 8 proline + 14 serine + 12 threonine + 8 tryptophan + 4 tyrosine + 24 valine  (cytosol)

6. HMR_5282
   apoE + 158 ATP + 158 H2O → 158 ADP + 39 alanine + 34 arginine + asparagine + 11 aspartate + 2 cysteine + 40 glutamate + 32 glutamine + 18 glycine + 2 histidine + 2 isoleucine + 41 leucine + 13 lysine + 8 methionine + 4 phenylalanine + 158 Pi + 8 proline + 14 serine + 12 threonine + 8 tryptophan + 4 tyrosine + 24 valine  (lysosome)
   Genes: CTSA or LGMN or CTSZ or CTSH or CTSC or CTSD or NAPSA or CTSL or CTSV or CTSK or CTSS or CTSB or TPP1 or CTSW or CTSF or CTSO

7. HMR_5284
   apoA1 + 133 ATP + 133 H2O → 133 ADP + 23 alanine + 17 arginine + 5 asparagine + 16 aspartate + 30 glutamate + 19 glutamine + 11 glycine + 6 histidine + 41 leucine + 22 lysine + 4 methionine + 8 phenylalanine + 133 Pi + 10 proline + 16 serine + 12 threonine + 5 tryptophan + 7 tyrosine + 15 valine  (lysosome)
   Genes: CTSA or LGMN or CTSZ or CTSH or CTSC or CTSD or NAPSA or CTSL or CTSV or CTSK or CTSS or CTSB or TPP1 or CTSW or CTSF or CTSO

8. HMR_5288, EC 4.2.1.134
   175 ATP + glycogenin + 175 H2O → 175 ADP + 22 alanine + 12 arginine + 12 asparagine + 26 aspartate + 6 cysteine + 15 glutamate + 14 glutamine + 18 glycine + 9 histidine + 12 isoleucine + 39 leucine + 18 lysine + 8 methionine + 20 phenylalanine + 175 Pi + 15 proline + 31 serine + 25 threonine + 7 tryptophan + 13 tyrosine + 28 valine  (cytosol)
   Genes: HACD1 or HACD2
   Evidence: PMID 10395894, 10721716, 15489334, 8602861, 8661012